Inorganic Ion Transport and Metabolism in an organism or community that the file does not name
Subsystem of 100_or_mb1_mdr_rdr_dp_mb2_lib_bz_fix (JorgeAEP/JorgeEspejel_MasterThesis), a genome-scale metabolic model of an organism or community that the file does not name. It holds 44 reactions and 25 genes.
The model file names no subsystems; reactions are grouped by the subsystem or pathway that their identifiers have in BiGG, VMH, KEGG or MetaCyc, so a group may be only a fragment of its pathway.

1. Arsenate reductase, EC 1.20.4.1
   Arsenate + 2 Reduced glutathione + H+ => Arsenite + Oxidized glutathione + H2O  (cytosol)
   Genes: DNMBOK_04248

2. Chloride transport out via proton antiport (2:1) (periplasm)
   2 Chloride [cytosol] + H+ [periplasm] => 2 Chloride [periplasm] + H+ [cytosol]
   Genes: DNMBOK_02830

3. Cobalt (Co+2) transport out via proton antiport (periplasm)
   Co2+ [cytosol] + H+ [periplasm] => Co2+ [periplasm] + H+ [cytosol]
   Genes: DNMBOK_02858

4. Iron (II) transport via ABC system (periplasm)
   ATP [cytosol] + Fe2+ [periplasm] + H2O [cytosol] => ADP [cytosol] + Fe2+ [cytosol] + H+ [cytosol] + Phosphate [cytosol]
   Genes: DNMBOK_01491

5. Ferroxidase, EC 1.16.3.1
   4 Fe2+ + 4 H+ + O2 => 4 Iron (Fe3+) + 2 H2O  (cytosol)
   Genes: DNMBOK_01990

6. Ferric-dicitrate reductase via nadph
   2 Fe(III)dicitrate + NADPH => 4 Citrate + 2 Fe2+ + H+ + NADP+  (cytosol)

7. Iron transport from ferric-dicitrate via ABC system (periplasm)
   ATP [cytosol] + Fe(III)dicitrate [periplasm] + H2O [cytosol] => ADP [cytosol] + 2 Citrate [cytosol] + Iron (Fe3+) [cytosol] + H+ [cytosol] + Phosphate [cytosol]
   Genes: DNMBOK_04665 or DNMBOK_04694

8. Fe-enterobactin transport via ABC system (periplasm), EC 3.6.3.34
   ATP [cytosol] + Fe-enterobactin [periplasm] + H2O [cytosol] => ADP [cytosol] + Fe-enterobactin [cytosol] + H+ [cytosol] + Phosphate [cytosol]

9. Fe-enterobactin reduction (Fe(III)-unloading)
   FADH2 + 2 Fe-enterobactin => 2 Enterochelin + FAD + 2 Fe2+ + 2 H+  (cytosol)

10. Enterochelin transport (secretion periplasm)
   Enterochelin [periplasm] + H+ [periplasm] => Enterochelin [extracellular space] + H+ [cytosol]

11. Enterobactin Fe(III) binding (spontaneous)
   Enterochelin + Iron (Fe3+) => Fe-enterobactin  (extracellular space)
   Genes: none (spontaneous)

12. Ferroxidase, EC 1.16.3.1
   4 Fe2+ + 4 H+ + O2 => 4 Iron (Fe3+) + 2 H2O  (periplasm)
   Genes: DNMBOK_02873

13. Iron (III) transport via ABC system (periplasm to cytoplasm), EC 3.6.3.30
   ATP [cytosol] + Iron (Fe3+) [periplasm] + H2O [cytosol] => ADP [cytosol] + Iron (Fe3+) [cytosol] + H+ [cytosol] + Phosphate [cytosol]
   Genes: DNMBOK_04694

14. Hydrogen sulfide oxidation
   Hydrogen sulfide + 2 O2 => 2 H+ + Sulfate  (cytosol)
   Genes: none (spontaneous)

15. Manganese (Mn+2) transport out via proton antiport (periplasm)
   H+ [periplasm] + Manganese [cytosol] => H+ [cytosol] + Manganese [periplasm]
   Genes: DNMBOK_02858

16. Molybdate transport via ABC system (periplasm), EC 3.6.3.29
   ATP [cytosol] + H2O [cytosol] + Molybdate [periplasm] => ADP [cytosol] + H+ [cytosol] + Molybdate [cytosol] + Phosphate [cytosol]
   Genes: DNMBOK_04694 or DNMBOK_05098

17. Sodium proton antiporter (H:NA is 2) (periplasm)
   2 H+ [periplasm] + Sodium [cytosol] => 2 H+ [cytosol] + Sodium [periplasm]
   Genes: DNMBOK_02828

18. Sodium transport out via proton antiport (cytoplasm to periplasm)
   H+ [periplasm] + Sodium [cytosol] => H+ [cytosol] + Sodium [periplasm]
   Genes: DNMBOK_00113 or DNMBOK_04173

19. Ammonia reversible transport (periplasm)
   Ammonium [periplasm] <=> Ammonium [cytosol]
   Genes: DNMBOK_00837 (can also be spontaneous)

20. Nickle (Ni+2) transport out via proton antiport (periplasm)
   H+ [periplasm] + Nickel [cytosol] => H+ [cytosol] + Nickel [periplasm]
   Genes: DNMBOK_02858

21. Nitrate transport in via nitrite antiport (periplasm)
   Nitrite [cytosol] + Nitrate [periplasm] => Nitrite [periplasm] + Nitrate [cytosol]
   Genes: DNMBOK_04086

22. O2 transport via diffusion (periplasm)
   O2 [periplasm] <=> O2 [cytosol]
   Genes: none (spontaneous)

23. Phosphate reversible transport via symport (periplasm)
   H+ [periplasm] + Phosphate [periplasm] => H+ [cytosol] + Phosphate [cytosol]
   Genes: DNMBOK_02251

24. Salmochelin s2 Fe III import
   H+ [periplasm] + Salmochelin-S2-Fe-III [extracellular space] => H+ [cytosol] + Salmochelin-S2-Fe-III [periplasm]
   Genes: DNMBOK_00416 or DNMBOK_02135

25. Salmochelin s2 Fe III transport via ABC system periplasm
   ATP [cytosol] + H2O [cytosol] + Salmochelin-S2-Fe-III [periplasm] => ADP [cytosol] + H+ [cytosol] + Phosphate [cytosol] + Salmochelin-S2-Fe-III [cytosol]

26. Salmochelin s2 Fe III reduction and offloading
   Reduced riboflavin + 2 Salmochelin-S2-Fe-III => 2 Fe2+ + 2 H+ + Riboflavin + 2 Salmochelin-S2  (cytosol)

27. Salmochelin s2 hydrolase
   H2O + Salmochelin-S2 => Salmochelin-S1 + Salmochelin-SX + H+  (cytosol)

28. Salmochelin s1 hydrolase
   H2O + Salmochelin-S1 => 2,3-dihydroxybenzoylserine + Salmochelin-SX + 2 H+  (cytosol)

29. Salmochelin S4 Fe III transport via ABC system periplasm
   ATP [cytosol] + H2O [cytosol] + Salmochelin-S4-Fe-III [periplasm] => ADP [cytosol] + H+ [cytosol] + Phosphate [cytosol] + Salmochelin-S4-Fe-III [cytosol]

30. Salmochelin S4 Fe III reduction Fe III unloading
   Reduced riboflavin + 2 Salmochelin-S4-Fe-III => 2 Fe2+ + 2 H+ + Riboflavin + 2 Salmochelin-S4  (cytosol)

31. Salmochelin S4 transport secretion periplasm
   H+ [periplasm] + Salmochelin-S4 [periplasm] => H+ [cytosol] + Salmochelin-S4 [extracellular space]

32. Selenite transport via diffusion, cytosol
   Selenite [extracellular space] <=> Selenite [cytosol]

33. SELt
   Selenate [extracellular space] <=> Selenate [cytosol]

34. Selenate reductase
   Menaquinol 8 + Selenate => H2O + Menaquinone 8 + Selenite  (cytosol)
   Genes: DNMBOK_04083

35. Sulfate transport via ABC system (periplasm), EC 3.6.3.25
   ATP [cytosol] + H2O [cytosol] + Sulfate [periplasm] => ADP [cytosol] + H+ [cytosol] + Phosphate [cytosol] + Sulfate [cytosol]
   Genes: DNMBOK_03760 or DNMBOK_04694 or DNMBOK_05098

36. Thiosulfate transport via ABC system (periplasm), EC 3.6.3.25
   ATP [cytosol] + H2O [cytosol] + Thiosulfate [periplasm] => ADP [cytosol] + H+ [cytosol] + Phosphate [cytosol] + Thiosulfate [cytosol]
   Genes: DNMBOK_04694 or DNMBOK_05098

37. Cadmium (Cd+2) transport out via proton antiport (periplasm)
   Cadmium [cytosol] + H+ [periplasm] => Cadmium [periplasm] + H+ [cytosol]
   Genes: DNMBOK_02858

38. Cadmium (+2) transport in via permease (no H+)
   Cadmium [periplasm] => Cadmium [cytosol]

39. Potassium ABC transporter (periplasm), EC 3.6.3.10, 3.6.3.12
   ATP [cytosol] + H2O [cytosol] + Potassium [periplasm] => ADP [cytosol] + H+ [cytosol] + Potassium [cytosol] + Phosphate [cytosol]
   Genes: DNMBOK_01600 or (DNMBOK_01596 and DNMBOK_01600)

40. Potassium transport out via proton antiport (periplasm)
   H+ [periplasm] + Potassium [cytosol] => H+ [cytosol] + Potassium [periplasm]
   Genes: DNMBOK_04516

41. Potassium transport in via proton symport (periplasm)
   H+ [periplasm] + Potassium [periplasm] => H+ [cytosol] + Potassium [cytosol]
   Genes: DNMBOK_04244

42. Zinc (Zn+2) ABC transporter, efflux (periplasm), EC 3.6.3.5
   ATP [cytosol] + H2O [cytosol] + Zinc [cytosol] => ADP [cytosol] + H+ [cytosol] + Phosphate [cytosol] + Zinc [periplasm]
   Genes: DNMBOK_02515

43. Zinc (Zn+2) transport via ABC system (periplasm), EC 3.6.3.5
   ATP [cytosol] + H2O [cytosol] + Zinc [periplasm] => ADP [cytosol] + H+ [cytosol] + Phosphate [cytosol] + Zinc [cytosol]
   Genes: DNMBOK_03926 or DNMBOK_04694

44. Zinc (Zn+2) transport out via proton antiport (periplasm)
   H+ [periplasm] + Zinc [cytosol] => H+ [cytosol] + Zinc [periplasm]
   Genes: DNMBOK_02858

Genes: DNMBOK_04248, DNMBOK_02858, DNMBOK_02830, DNMBOK_01491, DNMBOK_04665, DNMBOK_04694, DNMBOK_01990, DNMBOK_02873, DNMBOK_01600, DNMBOK_01596, DNMBOK_04244, DNMBOK_04516, DNMBOK_05098, DNMBOK_02828, DNMBOK_00113, DNMBOK_04173, DNMBOK_00837, DNMBOK_04086, DNMBOK_02251, DNMBOK_00416, DNMBOK_02135, DNMBOK_04083, DNMBOK_03760, DNMBOK_02515, DNMBOK_03926